Tyrosine metabolism in Streptococcus sanguinis SK36
Subsystem of AGORA2 Streptococcus sanguinis SK36, a genome-scale metabolic model of Streptococcus sanguinis SK36, version 2.01. It holds 4 reactions and 10 genes.

1. 3, 4-Dihydroxyphenylethyleneglycol:NAD+ Oxidoreductase, EC 1.1.1.1
   3,4-Dihydroxymandelaldehyde + H+ + NADH <=> 3,4-Dihydroxyphenylethyleneglycol + NAD+  (cytosol)
   Genes: g.1182.peg.1355 or g.1182.peg.258 or g.1182.peg.2118 or g.1182.peg.1680 or g.1182.peg.1128

2. prephenate dehydrogenase, EC 1.3.1.12
   NAD+ + Prephenate => 3-(4-hydroxyphenyl)pyruvate + CO2 + NADH  (cytosol)
   Genes: 388919.9.1391_15.peg

3. Tyrosine Transaminase, EC 2.6.1.1, 2.6.1.5, 2.6.1.57, 2.6.1.9
   2-Oxoglutarate + L-tyrosine <=> 3-(4-hydroxyphenyl)pyruvate + L-glutamate  (cytosol)
   Genes: 388919.9.1315_21.peg or 388919.9.1374_20.peg or 388919.9.22_18.peg

4. PrephenateNADP+ oxidoreductase(decarboxylating), EC 1.3.1.13
   NADP+ + Prephenate => 3-(4-hydroxyphenyl)pyruvate + CO2 + NADPH  (cytosol)
   Genes: g.1182.peg.439

Genes: g.1182.peg.1355, g.1182.peg.258, g.1182.peg.2118, g.1182.peg.1680, g.1182.peg.1128, 388919.9.1391_15.peg, g.1182.peg.439, 388919.9.1315_21.peg, 388919.9.1374_20.peg, 388919.9.22_18.peg